Path2Models BMID000000140947: Peptidoglycan biosynthesis
Organism: Francisella tularensis subsp. mediasiatica (strain FSC147)
12 reactions and 8 genes.
The model assigns no subsystems; reactions are grouped by the KEGG pathway of their KEGG reaction, so a group may be only a fragment of its pathway. Arrows are two-way because the pipeline did not curate directions.

1. UDP-N-acetylmuramoyl-L-alanyl-D-glutamyl-meso-2,6-diaminoheptanedioate:D-alanyl-D-alanine ligase(ADP-forming) (MNXR5251_i), EC 6.3.2.10, 6.3.2.15
   H(+) + UDP-N-acetylmuramoyl-L-alanyl-D-glutamyl-6-carboxy-L-lysyl-D-alanyl-D-alanine + ADP + phosphate ⇌ UDP-N-acetylmuramoyl-L-alanyl-D-gamma-glutamyl-meso-2,6-diaminoheptanedioate(4-) + ATP + D-alanyl-D-alanine  (intracellular)
   Genes: FTM_0578

2. UDP-N-acetylmuramoyl-L-alanyl-D-glutamyl-L-lysine:alanyl-D-alanine ligase (ADP-forming) (MNXR56012_i), EC 6.3.2.10
   H(+) + ADP + UDP-N-acetyl-alpha-D-muramoyl-L-alanyl-gamma-D-glutamyl-L-lysyl-D-alanyl-D-alanine + phosphate ⇌ ATP + D-alanyl-D-alanine + UDP-N-acetylmuramoyl-L-alanyl-D-gamma-glutamyl-L-lysine(3-)  (intracellular)
   Genes: FTM_0578

3. UDP-N-acetylmuramoyl-L-alanyl-D-glutamate:(L)-meso-2,6-diaminoheptanedioate gamma-ligase (ADP-forming) (MNXR5186_i), EC 6.3.2.13
   H(+) + UDP-N-acetylmuramoyl-L-alanyl-D-gamma-glutamyl-meso-2,6-diaminoheptanedioate(4-) + ADP + phosphate ⇌ ATP + meso-2,6-diaminopimelic acid dizwitterion + UDP-N-acetylmuramoyl-L-alanyl-D-glutamate(4-)  (intracellular)
   Genes: FTM_0576

4. UDP-N-acetylmuramoyl-L-alanine:D-glutamate ligase(ADP-forming) (MNXR5205_i), EC 6.3.2.9
   H(+) + ADP + phosphate + UDP-N-acetylmuramoyl-L-alanyl-D-glutamate(4-) ⇌ UDP-N-acetylmuramoyl-L-alaninate(3-) + ATP + D-glutamate  (intracellular)
   Genes: FTM_1452

5. UDP-N-acetylmuramate:L-alanine ligase (ADP-forming) (MNXR55986_i), EC 6.3.2.8
   H(+) + UDP-N-acetylmuramoyl-L-alaninate(3-) + ADP + phosphate ⇌ ATP + L-alanine zwitterion + UDP-N-acetyl-alpha-D-muramate  (intracellular)
   Genes: FTM_1610

6. UDP-N-acetylmuramate:NADP+ oxidoreductase (MNXR56251_i), EC 1.1.1.158
   H(+) + NADH(2-) + UDP-N-acetyl-3-O-(1-carboxylatovinyl)-alpha-D-glucosamine ⇌ UDP-N-acetyl-alpha-D-muramate + NAD(+)  (intracellular)
   Genes: FTM_0512

7. UDP-N-acetylmuramate:NADP+ oxidoreductase (MNXR55988_i), EC 1.1.1.158
   H(+) + UDP-N-acetyl-3-O-(1-carboxylatovinyl)-alpha-D-glucosamine + NADPH ⇌ NADP(+) + UDP-N-acetyl-alpha-D-muramate  (intracellular)
   Genes: FTM_0512

8. UDP-N-acetyl-D-glucosamine:N-acetyl-alpha-D-muramyl(oyl-L-Ala-gamma-D-Glu-L-Lys-D-Ala-D-Ala)-diphosphoundecaprenol 4-beta-N-acetylglucosaminlytransferase (MNXR55984_i), EC 2.4.1.227
   H(+) + undecaprenyldiphosphonato-N-acetyl-(N-acetylglucosaminyl)muramoyl-L-alanyl-gamma-D-glutamyl-L-lysyl-D-alanyl-D-alanine + UDP ⇌ undecaprenyldiphosphonato-N-acetylmuramoyl-L-alanyl-D-gamma-glutamyl-L-lysyl-D-alanyl-D-alanine + UDP-N-acetyl-alpha-D-glucosamine(2-)  (intracellular)
   Genes: FTM_1022

9. UDPMurAc(oyl-L-Ala-D-gamma-Glu-L-Lys-D-Ala-D-Ala):undecaprenyl-phosphate phospho-N-acetylmuramoyl-pentapeptide-transferase (MNXR59903_i), EC 2.7.8.13
   undecaprenyldiphosphonato-N-acetylmuramoyl-L-alanyl-D-gamma-glutamyl-L-lysyl-D-alanyl-D-alanine + UMP(2-) ⇌ UDP-N-acetyl-alpha-D-muramoyl-L-alanyl-gamma-D-glutamyl-L-lysyl-D-alanyl-D-alanine + ditrans,octacis-undecaprenyl phosphate  (intracellular)
   Genes: FTM_1453

10. UDP-N-acetylmuramoyl-L-alanyl-gamma-D-glutamyl-meso-2,6-diaminopimeloyl-D-alanyl-D-alanine:undecaprenyl-phosphate phospho-N-acetylmuramoyl-pentapeptide-transferase (MNXR36199_i), EC 2.7.8.13
   UDP-N-acetylmuramoyl-L-alanyl-D-glutamyl-6-carboxy-L-lysyl-D-alanyl-D-alanine + ditrans,octacis-undecaprenyl phosphate ⇌ N-acetylmuramoyl-L-alanyl-D-glutamyl-meso-2,6-diaminopimelyl-D-alanyl-D-alanine-diphosphoundecaprenol + UMP(2-)  (intracellular)
   Genes: FTM_1453

11. UDP-N-acetyl-D-glucosamine:undecaprenyl-diphospho-N-acetylmuramoyl-L-alanyl-gamma-D-glutamyl-meso-2,6-diaminopimeloyl-D-alanyl-D-alanine 4-beta-N-acetylglucosaminlytransferase (MNXR55985_i), EC 2.4.1.227
   H(+) + N-acetylmuramoyl-L-alanyl-D-glutamyl-meso-2,6-diaminopimelyl-D-alanyl-D-alanine-diphosphoundecaprenyl-N-acetylglucosamine + UDP ⇌ N-acetylmuramoyl-L-alanyl-D-glutamyl-meso-2,6-diaminopimelyl-D-alanyl-D-alanine-diphosphoundecaprenol + UDP-N-acetyl-alpha-D-glucosamine(2-)  (intracellular)
   Genes: FTM_1022

12. Phosphoenolpyruvate:UDP-N-acetyl-D-glucosamine 1-carboxyvinyl-transferase (MNXR55980_i), EC 2.5.1.7
   UDP-N-acetyl-alpha-D-glucosamine(2-) + phosphoenolpyruvate ⇌ UDP-N-acetyl-3-O-(1-carboxylatovinyl)-alpha-D-glucosamine + phosphate  (intracellular)
   Genes: FTM_0511

Genes: FTM_0578, FTM_0576, FTM_1610, FTM_1452, FTM_0511, FTM_0512, FTM_1022, FTM_1453